Model Exported from COBRA Toolbox (emilpaulitz/PCM): Galactose metabolism
Organism: an organism or community that the file does not name
12 reactions and 1 gene.

1. sucrose glucohydrolase (R00801), EC 3.2.1.10, 3.2.1.20, 3.2.1.26, 3.2.1.48
   H2O, water + Sucrose + 0.447505 prot_standard → Glucose + D-Fructose  (chloroplast)
   KEGG R00801; MetaNetX MNXR146419
   Note: Evidence and GPR from Uniprot or BRENDA

2. galactosylglycerol galactohydrolase (R01104), EC 3.2.1.22
   H2O, water + 3-beta-D-Galactosyl-sn-glycerol + 0.447505 prot_standard → Glycerol + D-Galactose  (chloroplast)
   KEGG R01104; MetaNetX MNXR145004
   Note: Evidence and GPR from Uniprot or BRENDA

3. D-galactose 1-epimerase; (R10619), EC 5.1.3.3
   D-Galactose + 0.447505 prot_standard → alpha-D-Galactose  (chloroplast)
   KEGG R10619; MetaNetX MNXR113944
   Note: Unclear enzyme, but required to connect metabolism

4. ATP:alpha-D-galactose 1-phosphotransferase (R01092), EC 2.7.1.6
   Adenosine 5-triphosphate + H+, proton + alpha-D-Galactose + 0.447505 prot_standard → Adenosine 5-diphosphate + alpha-D-Galactose 1-phosphate  (chloroplast)
   Rhea 13553, 13554; KEGG R01092; MetaNetX MNXR198785
   Note: Evidence and GPR from Uniprot or BRENDA

5. ATP:alpha-D-galactose 1-phosphotransferase (reversible) (R01092_REV), EC 2.7.1.6
   Adenosine 5-diphosphate + alpha-D-Galactose 1-phosphate + 0.447505 prot_standard → Adenosine 5-triphosphate + H+, proton + alpha-D-Galactose  (chloroplast)
   Rhea 13553, 13554; KEGG R01092; MetaNetX MNXR198785
   Note: Evidence and GPR from Uniprot or BRENDA

6. UTP:alpha-D-galactose-1-phosphate uridylyltransferase (reversible) (R00502_REV), EC 2.7.7.10, 2.7.7.64
   Diphosphate, Pyrophosphate + UDP-alpha-D-galactose + H+, proton + 0.447505 prot_standard → Uridine triphosphate + alpha-D-Galactose 1-phosphate  (chloroplast)
   Rhea 14209, 14210; KEGG R00502; MetaNetX MNXR144933
   Note: Evidence and GPR from Uniprot or BRENDA

7. UTP:alpha-D-galactose-1-phosphate uridylyltransferase (R00502), EC 2.7.7.10, 2.7.7.64
   Uridine triphosphate + alpha-D-Galactose 1-phosphate + 0.447505 prot_standard → Diphosphate, Pyrophosphate + UDP-alpha-D-galactose + H+, proton  (chloroplast)
   Rhea 14209, 14210; KEGG R00502; MetaNetX MNXR144933
   Note: Evidence and GPR from Uniprot or BRENDA

8. UDP-glucose:alpha-D-galactose-1-phosphate uridylyltransferase (reversible) (R00955_REV), EC 2.7.7.12
   UDP-alpha-D-galactose + 2 H+, proton + Glucose 1-phosphate + 0.447505 prot_standard → UDP-Glucose + alpha-D-Galactose 1-phosphate  (chloroplast)
   Rhea 13989, 13990; KEGG R00955; MetaNetX MNXR152269
   Note: Evidence and GPR from Uniprot or BRENDA

9. UDP-glucose:alpha-D-galactose-1-phosphate uridylyltransferase (R00955), EC 2.7.7.12
   UDP-Glucose + alpha-D-Galactose 1-phosphate + 0.447505 prot_standard → UDP-alpha-D-galactose + 2 H+, proton + Glucose 1-phosphate  (chloroplast)
   Rhea 13989, 13990; KEGG R00955; MetaNetX MNXR152269
   Note: Evidence and GPR from Uniprot or BRENDA

10. alpha-D-Glucose 1-phosphate 1,6-phosphomutase (R00959), EC 5.4.2.2
   2 H+, proton + Glucose 1-phosphate + 0.11664 prot_G01504 → alpha-D-Glucose 6-phosphate  (chloroplast)
   Genes: ATSus_1_5G50630
   Rhea 23536, 23537; KEGG R00959; MetaNetX MNXR145963

11. alpha-D-Glucose 1-phosphate 1,6-phosphomutase (reversible) (R00959_REV), EC 5.4.2.2
   alpha-D-Glucose 6-phosphate + 0.0395638 prot_G01504 → 2 H+, proton + Glucose 1-phosphate  (chloroplast)
   Genes: ATSus_1_5G50630
   Rhea 23536, 23537; KEGG R00959; MetaNetX MNXR145963

12. D-galactose 1-epimerase; (reversible) (R10619_REV), EC 5.1.3.3
   alpha-D-Galactose + 0.447505 prot_standard → D-Galactose  (chloroplast)
   KEGG R10619; MetaNetX MNXR113944
   Note: Unclear enzyme, but required to connect metabolism